A KEGG organism pathway
Organism: Bacillus cereus 03BB102 (Prokaryotes > Bacteria > Bacilli > Bacillus) (part 1 of 2)
Projected from a reference pathway through KEGG orthologs, so not all of it need apply to this organism.

## Reaction sequence 1
1. beta-D-Glucose 6-phosphate <=> D-Glucono-1,5-lactone 6-phosphate. beta-D-Glucose 6-phosphate + NADP+ <=> D-Glucono-1,5-lactone 6-phosphate + NADPH + H+ (R02736, EC 1.1.1.363, 1.1.1.49). Catalysed by glucose-6-phosphate 1-dehydrogenase: zwf (BCA_3469). Alternatively: beta-D-Glucose 6-phosphate + NAD+ <=> D-Glucono-1,5-lactone 6-phosphate + NADH + H+ (R10907, EC 1.1.1.363). Catalysed by glucose-6-phosphate 1-dehydrogenase: zwf.
2. D-Glucono-1,5-lactone 6-phosphate <=> 6-Phospho-D-gluconate. D-Glucono-1,5-lactone 6-phosphate + H2O <=> 6-Phospho-D-gluconate (R02035, EC 3.1.1.31). Catalysed by 6-phosphogluconolactonase: BCA_3463.
3. 6-Phospho-D-gluconate <=> D-Ribulose 5-phosphate. 6-Phospho-D-gluconate + NADP+ <=> D-Ribulose 5-phosphate + CO2 + NADPH + H+ (R01528, EC 1.1.1.44). Catalysed by 6-phosphogluconate dehydrogenase: yqjI (BCA_0207), BCA_3467. Alternatively: 6-Phospho-D-gluconate + NAD+ <=> D-Ribulose 5-phosphate + CO2 + NADH + H+ (R10221, EC 1.1.1.343). Catalysed by 6-phosphogluconate dehydrogenase: yqjI, BCA_3467.
4. D-Ribulose 5-phosphate <=> D-Xylulose 5-phosphate (R01529, EC 5.1.3.1). Catalysed by ribulose-phosphate 3-epimerase: rpe (BCA_3960).
5. From the product of step 3: D-Ribulose 5-phosphate <=> D-Ribose 5-phosphate. D-Ribose 5-phosphate <=> D-Ribulose 5-phosphate (R01056, EC 5.3.1.6). Catalysed by ribose 5-phosphate isomerase A: rpiA (BCA_2875); ribose 5-phosphate isomerase B: BCA_5465.
6. D-Ribose 5-phosphate + D-Xylulose 5-phosphate <=> Sedoheptulose 7-phosphate + D-Glyceraldehyde 3-phosphate. Sedoheptulose 7-phosphate + D-Glyceraldehyde 3-phosphate <=> D-Ribose 5-phosphate + D-Xylulose 5-phosphate (R01641, EC 2.2.1.1). Catalysed by transketolase: tkt1 (BCA_3468), tkt2 (BCA_3781).
7. Sedoheptulose 7-phosphate + D-Glyceraldehyde 3-phosphate <=> D-Erythrose 4-phosphate + D-Fructose 6-phosphate (R08575, EC 2.2.1.2). Catalysed by transaldolase: BCA_0708, BCA_3466.
8. D-Erythrose 4-phosphate + D-Xylulose 5-phosphate <=> D-Fructose 6-phosphate + D-Glyceraldehyde 3-phosphate. D-Fructose 6-phosphate + D-Glyceraldehyde 3-phosphate <=> D-Erythrose 4-phosphate + D-Xylulose 5-phosphate (R01067, EC 2.2.1.1). Catalysed by transketolase: tkt1, tkt2.
9. D-Fructose 6-phosphate <=> alpha-D-Glucose 6-phosphate. alpha-D-Glucose 6-phosphate <=> D-Fructose 6-phosphate (R13199, EC 5.3.1.9). Catalysed by glucose-6-phosphate isomerase: pgi (BCA_5035).
10. alpha-D-Glucose 6-phosphate <=> beta-D-Glucose 6-phosphate (R02739, EC 5.3.1.9). Catalysed by glucose-6-phosphate isomerase: pgi.

## Reaction sequence 2 (genes listed for only part of it)
1. Catechol <=> 2-Hydroxymuconate semialdehyde. Catechol + Oxygen <=> 2-Hydroxymuconate semialdehyde (R00816, EC 1.13.11.2). Catalysed by catechol 2,3-dioxygenase: BCA_3606, BCA_4472.
2. 2-Hydroxymuconate semialdehyde <=> 2-Hydroxymuconate. 2-Hydroxymuconate semialdehyde + NAD+ + H2O <=> 2-Hydroxymuconate + NADH + H+ (R02762, EC 1.2.1.85). Catalysed by aminomuconate-semialdehyde/2-hydroxymuconate-6-semialdehyde dehydrogenase: BCA_2152.
3. 2-Hydroxymuconate <=> gamma-Oxalocrotonate (R03966, EC 5.3.2.6). Catalysed by 4-oxalocrotonate tautomerase: BCA_2157, BCA_5528.
4. gamma-Oxalocrotonate <=> 2-Hydroxy-2,4-pentadienoate. gamma-Oxalocrotonate <=> 2-Hydroxy-2,4-pentadienoate + CO2 (R02602, EC 4.1.1.77). Catalysed by 2-oxo-3-hexenedioate decarboxylase: BCA_2156.
5. 2-Hydroxy-2,4-pentadienoate <=> 4-Hydroxy-2-oxopentanoate. 2-Hydroxy-2,4-pentadienoate + H2O <=> 4-Hydroxy-2-oxopentanoate (R02601, EC 4.2.1.80). Catalysed by 2-keto-4-pentenoate hydratase: BCA_2153.
6. 4-Hydroxy-2-oxopentanoate <=> Pyruvate + Acetaldehyde. Acetaldehyde + Pyruvate <=> 4-Hydroxy-2-oxopentanoate (R00750, EC 4.1.3.39). Catalysed by 4-hydroxy 2-oxovalerate aldolase: dmpG (BCA_2155).
7. Acetaldehyde <=> Acetyl-CoA. Acetaldehyde + CoA + NAD+ <=> Acetyl-CoA + NADH + H+ (R00228, EC 1.2.1.10). Catalysed by acetaldehyde dehydrogenase / alcohol dehydrogenase: BCA_4483; acetaldehyde dehydrogenase: BCA_2154.
8. New starting compound: 4-Methylcatechol <=> 2-Hydroxy-5-methyl-cis,cis-muconic semialdehyde. 4-Methylcatechol + Oxygen <=> 2-Hydroxy-5-methyl-cis,cis-muconic semialdehyde (R05295, EC 1.13.11.2). Catalysed by catechol 2,3-dioxygenase: BCA_3606, BCA_4472.
9. 2-Hydroxy-5-methyl-cis,cis-muconic semialdehyde <=> 2-Hydroxy-5-methyl-cis,cis-muconate. 2-Hydroxy-5-methyl-cis,cis-muconic semialdehyde + NAD+ + H2O <=> 2-Hydroxy-5-methyl-cis,cis-muconate + NADH + H+ (R05353, EC 1.2.1.85). Catalysed by aminomuconate-semialdehyde/2-hydroxymuconate-6-semialdehyde dehydrogenase: BCA_2152.
10. 2-Hydroxy-5-methyl-cis,cis-muconate <=> 2-Oxo-5-methyl-cis-muconate (R05389, EC 5.3.2.6). Catalysed by 4-oxalocrotonate tautomerase: BCA_2157, BCA_5528.
11. 2-Oxo-5-methyl-cis-muconate <=> 2-Hydroxy-cis-hex-2,4-dienoate. 2-Oxo-5-methyl-cis-muconate <=> 2-Hydroxy-cis-hex-2,4-dienoate + CO2 (R05374, EC 4.1.1.77). Catalysed by 2-oxo-3-hexenedioate decarboxylase: BCA_2156.
12. 2-Hydroxy-cis-hex-2,4-dienoate <=> 4-Hydroxy-2-oxohexanoic acid. Reaction R05864. No gene is listed for this step.
13. 4-Hydroxy-2-oxohexanoic acid <=> Pyruvate + Propanal. Reaction R05298. No gene is listed for this step.
14. Propanal <=> Propanoyl-CoA. Reaction R09097. No gene is listed for this step.

## Reaction sequence 3 (genes listed for only part of it)
1. Oxaloacetate + Propanoyl-CoA <=> 2-Methylcitrate. 2-Methylcitrate + CoA <=> Propanoyl-CoA + Oxaloacetate + H2O (R00931, EC 2.3.3.5). Catalysed by 2-methylcitrate synthase: citZ (BCA_4704).
2. 2-Methylcitrate <=> 2-Methyl-trans-aconitate. Reaction R11263. No gene is listed for this step.
3. 2-Methyl-trans-aconitate <=> (Z)-But-2-ene-1,2,3-tricarboxylate. Reaction R11264. No gene is listed for this step.
- Alternative to steps 2-3: 2-Methylcitrate <=> (Z)-But-2-ene-1,2,3-tricarboxylate. 2-Methylcitrate <=> (Z)-But-2-ene-1,2,3-tricarboxylate + H2O (R04424, EC 4.2.1.79). Catalysed by 2-methylcitrate dehydratase: mmgE (BCA_2418).
4. (Z)-But-2-ene-1,2,3-tricarboxylate <=> (2S,3R)-3-Hydroxybutane-1,2,3-tricarboxylate. (2S,3R)-3-Hydroxybutane-1,2,3-tricarboxylate <=> (Z)-But-2-ene-1,2,3-tricarboxylate + H2O (R04425, EC 4.2.1.99). Catalysed by aconitate hydratase A / 2-methylisocitrate dehydratase: acnA (BCA_3709).
5. (2S,3R)-3-Hydroxybutane-1,2,3-tricarboxylate <=> Succinate. (2S,3R)-3-Hydroxybutane-1,2,3-tricarboxylate <=> Pyruvate + Succinate (R00409, EC 4.1.3.30). Catalysed by isocitrate/methylisocitrate lyase: aceA (BCA_1173); methylisocitrate lyase: prpB (BCA_2419).
6. Succinate <=> Fumarate. Quinone + Succinate <=> Hydroquinone + Fumarate (R02164, EC 1.3.5.1). Catalysed by succinate dehydrogenase flavoprotein subunit: sdhA (BCA_4623); succinate dehydrogenase iron-sulfur subunit: sdhB (BCA_4622); succinate dehydrogenase cytochrome b subunit: sdhC (BCA_4624).
7. Fumarate <=> (S)-Malate. (S)-Malate <=> Fumarate + H2O (R01082, EC 4.2.1.2). Catalysed by fumarate hydratase, class I: fumA (BCA_0504); fumarate hydratase, class II: fumC (BCA_1778).
8. (S)-Malate <=> Oxaloacetate. (S)-Malate + NAD+ <=> Oxaloacetate + NADH + H+ (R00342, EC 1.1.1.37). Catalysed by malate dehydrogenase: mdh (BCA_4702). Alternatively: (S)-Malate + Quinone <=> Oxaloacetate + Hydroquinone (R00361, EC 1.1.5.4). Catalysed by malate dehydrogenase (quinone): mqo (BCA_3044).

## Reaction sequence 4
1. Nitrate <=> Nitrite. Nitrite + Acceptor + H2O <=> Nitrate + Reduced acceptor (R00798, EC 1.7.99.-). Catalysed by nitrate reductase / nitrite oxidoreductase, alpha subunit: narG (BCA_2213); nitrate reductase / nitrite oxidoreductase, beta subunit: narH (BCA_2214); nitrate reductase gamma subunit: narI (BCA_2216). Alternatively: Nitrate + Hydroquinone <=> Nitrite + Quinone + H2O (R09497, EC 1.7.5.1). Catalysed by nitrate reductase / nitrite oxidoreductase, alpha subunit: narG; nitrate reductase / nitrite oxidoreductase, beta subunit: narH; nitrate reductase gamma subunit: narI.
2. Nitrite <=> Ammonia. Ammonia + 3 NAD+ + 2 H2O <=> Nitrite + 3 NADH + 3 H+ (R00787, EC 1.7.1.15, 1.7.1.4). Catalysed by nitrite reductase (NADH) large subunit: nirB (BCA_2230); nitrite reductase (NADH) small subunit: nirD (BCA_2229).

## Reaction sequence 5
1. Acetyl-CoA <=> Acetyl phosphate. Acetyl-CoA + Orthophosphate <=> CoA + Acetyl phosphate (R00230, EC 2.3.1.8). Catalysed by phosphate acetyltransferase: pta (BCA_5538).
2. Acetyl phosphate <=> Acetate. ATP + Acetate <=> ADP + Acetyl phosphate (R00315, EC 2.7.2.1). Catalysed by acetate kinase: ackA (BCA_4752).

## Reaction sequence 6 (genes listed for only part of it)
1. CO2 + D-Ribulose 1,5-bisphosphate <=> 3-Phospho-D-glycerate. Reaction R00024. No gene is listed for this step.
2. 3-Phospho-D-glycerate <=> 3-Phospho-D-glyceroyl phosphate. ATP + 3-Phospho-D-glycerate <=> ADP + 3-Phospho-D-glyceroyl phosphate (R01512, EC 2.7.2.3). Catalysed by phosphoglycerate kinase: pgk (BCA_5249).
3. 3-Phospho-D-glyceroyl phosphate <=> D-Glyceraldehyde 3-phosphate. D-Glyceraldehyde 3-phosphate + Orthophosphate + NAD+ <=> 3-Phospho-D-glyceroyl phosphate + NADH + H+ (R01061, EC 1.2.1.12, 1.2.1.59). Catalysed by glyceraldehyde 3-phosphate dehydrogenase (phosphorylating): gap2 (BCA_5250); glyceraldehyde-3-phosphate dehydrogenase (NAD(P)+) (phosphorylating): gap1 (BCA_4693). Alternatively: D-Glyceraldehyde 3-phosphate + Orthophosphate + NADP+ <=> 3-Phospho-D-glyceroyl phosphate + NADPH + H+ (R01063, EC 1.2.1.59). Catalysed by glyceraldehyde-3-phosphate dehydrogenase (NAD(P)+) (phosphorylating): gap1.
4. D-Glyceraldehyde 3-phosphate <=> Glycerone phosphate (R01015, EC 5.3.1.1). Catalysed by triosephosphate isomerase (TIM): tpi (BCA_5248).
5. D-Glyceraldehyde 3-phosphate + Glycerone phosphate <=> D-Fructose 1,6-bisphosphate. D-Fructose 1,6-bisphosphate <=> Glycerone phosphate + D-Glyceraldehyde 3-phosphate (R01068, EC 4.1.2.13). Catalysed by fructose-bisphosphate aldolase, class II: fba1 (BCA_2601), fba2 (BCA_5485).
6. D-Fructose 1,6-bisphosphate <=> D-Fructose 6-phosphate. D-Fructose 1,6-bisphosphate + H2O <=> D-Fructose 6-phosphate + Orthophosphate (R00762, EC 3.1.3.11). Catalysed by fructose-1,6-bisphosphatase II: fbp1 (BCA_5094), fbp2 (BCA_5482).
7. D-Fructose 6-phosphate + D-Glyceraldehyde 3-phosphate <=> D-Erythrose 4-phosphate + D-Xylulose 5-phosphate. Reaction R01067 (tkt1, tkt2), as in step 8 of reaction sequence 1.
8. D-Erythrose 4-phosphate + Glycerone phosphate <=> Sedoheptulose 1,7-bisphosphate. Sedoheptulose 1,7-bisphosphate <=> Glycerone phosphate + D-Erythrose 4-phosphate (R01829, EC 4.1.2.13). Catalysed by fructose-bisphosphate aldolase, class II: fba1, fba2.
9. From the product of step 7: D-Erythrose 4-phosphate + D-Fructose 6-phosphate <=> Sedoheptulose 7-phosphate + D-Glyceraldehyde 3-phosphate. Reaction R08575 (BCA_0708, BCA_3466), as in step 7 of reaction sequence 1.
10. From the product of step 8: Sedoheptulose 1,7-bisphosphate <=> Sedoheptulose 7-phosphate. Reaction R01845. No gene is listed for this step.
11. Sedoheptulose 7-phosphate + D-Glyceraldehyde 3-phosphate <=> D-Ribose 5-phosphate + D-Xylulose 5-phosphate. Reaction R01641 (tkt1, tkt2), as in step 6 of reaction sequence 1.
12. D-Ribose 5-phosphate <=> D-Ribulose 5-phosphate. Reaction R01056 (rpiA, BCA_5465), as in step 5 of reaction sequence 1.
13. From the product of step 11: D-Xylulose 5-phosphate <=> D-Ribulose 5-phosphate. Reaction R01529 (rpe), as in step 4 of reaction sequence 1.
14. D-Ribulose 5-phosphate <=> D-Ribulose 1,5-bisphosphate. Reaction R01523. No gene is listed for this step.

## Reaction sequence 7 (genes listed for only part of it)
1. Acetyl-CoA <=> Pyruvate. 2 Reduced ferredoxin + Acetyl-CoA + CO2 + 2 H+ <=> 2 Oxidized ferredoxin + Pyruvate + CoA (R01196, EC 1.2.7.11). Catalysed by 2-oxoglutarate/2-oxoacid ferredoxin oxidoreductase subunit alpha: BCA_3871; 2-oxoglutarate/2-oxoacid ferredoxin oxidoreductase subunit beta: BCA_3870.
2. Pyruvate <=> Phosphoenolpyruvate. Reaction R00199 or R00206. No gene is listed for this step.
3. Phosphoenolpyruvate <=> Oxaloacetate. Reaction R00345. No gene is listed for this step.
- Alternative to steps 2-3: Pyruvate <=> Oxaloacetate. ATP + Pyruvate + HCO3- <=> ADP + Orthophosphate + Oxaloacetate (R00344, EC 6.4.1.1). Catalysed by pyruvate carboxylase: pyc (BCA_4052).
4. Oxaloacetate <=> (S)-Malate. Reaction R00342 (mdh), as in step 8 of reaction sequence 3.
5. (S)-Malate <=> Fumarate. Reaction R01082 (fumA, fumC), as in step 7 of reaction sequence 3.
6. Fumarate <=> Succinate. Reaction R02164 (sdhA, sdhB, sdhC), as in step 6 of reaction sequence 3.
7. Succinate <=> Succinyl-CoA. ATP + Succinate + CoA <=> ADP + Orthophosphate + Succinyl-CoA (R00405, EC 6.2.1.5). Catalysed by succinyl-CoA synthetase alpha subunit: sucD (BCA_3934); succinyl-CoA synthetase beta subunit: sucC (BCA_3935).
8. Succinyl-CoA <=> 2-Oxoglutarate. 2 Reduced ferredoxin + Succinyl-CoA + CO2 + 2 H+ <=> 2 Oxidized ferredoxin + 2-Oxoglutarate + CoA (R01197, EC 1.2.7.11, 1.2.7.3). Catalysed by 2-oxoglutarate/2-oxoacid ferredoxin oxidoreductase subunit alpha: BCA_3871; 2-oxoglutarate/2-oxoacid ferredoxin oxidoreductase subunit beta: BCA_3870.
9. 2-Oxoglutarate <=> Isocitrate. Isocitrate + NADP+ <=> 2-Oxoglutarate + CO2 + NADPH + H+ (R00267, EC 1.1.1.42). Catalysed by isocitrate dehydrogenase: icd (BCA_4703).
10. Isocitrate <=> cis-Aconitate. Isocitrate <=> cis-Aconitate + H2O (R01900, EC 4.2.1.3). Catalysed by aconitate hydratase: acnA.
11. cis-Aconitate <=> Citrate. Citrate <=> cis-Aconitate + H2O (R01325, EC 4.2.1.3). Catalysed by aconitate hydratase: acnA.
12. Citrate <=> (3S)-Citryl-CoA. Reaction R01322. No gene is listed for this step.
13. (3S)-Citryl-CoA <=> Oxaloacetate + Acetyl-CoA. Reaction R00354. No gene is listed for this step.

## Reaction sequence 8
1. Sulfate <=> Adenylyl sulfate. ATP + Sulfate <=> Diphosphate + Adenylyl sulfate (R00529, EC 2.7.7.4). Catalysed by sulfate adenylyltransferase: sat (BCA_1479).
2. Adenylyl sulfate <=> 3'-Phosphoadenylyl sulfate. ATP + Adenylyl sulfate <=> ADP + 3'-Phosphoadenylyl sulfate (R00509, EC 2.7.1.25). Catalysed by adenylylsulfate kinase: cysC (BCA_1480).
3. 3'-Phosphoadenylyl sulfate <=> Sulfite. Thioredoxin + 3'-Phosphoadenylyl sulfate <=> Thioredoxin disulfide + Sulfite + Adenosine 3',5'-bisphosphate (R02021, EC 1.8.4.8). Catalysed by phosphoadenosine phosphosulfate reductase: cysH (BCA_1478).
4. Sulfite <=> Hydrogen sulfide. Hydrogen sulfide + 3 NADP+ + 3 H2O <=> Sulfite + 3 NADPH + 3 H+ (R00858, EC 1.8.1.2). Catalysed by sulfite reductase (NADPH) flavoprotein alpha-component: BCA_4879.

## Reaction sequence 9
1. Nitrate <=> Nitrite. Reaction R00798 (narG, narH, narI), as in step 1 of reaction sequence 4.
2. Nitrite <=> Ammonia. Ammonia + 2 H2O + 6 Oxidized ferredoxin <=> Nitrite + 6 Reduced ferredoxin + 6 H+ (R00790, EC 1.7.7.1). Catalysed by ferredoxin-nitrite reductase: BCA_1481. Alternatively: Reaction R00787 (nirB, nirD), as in step 2 of reaction sequence 4. Alternatively: Ammonia + 3 NADP+ + 2 H2O <=> Nitrite + 3 NADPH + 3 H+ (R00789, EC 1.7.1.4). Catalysed by nitrite reductase [NAD(P)H] small subunit: nirD; nitrite reductase [NAD(P)H] large subunit: nirB.

## Reaction sequence 10 (genes listed for only part of it)
1. L-Aspartate <=> 4-Phospho-L-aspartate. ATP + L-Aspartate <=> ADP + 4-Phospho-L-aspartate (R00480, EC 2.7.2.4). Catalysed by aspartate kinase: dapG1 (BCA_1819), dapG2 (BCA_3896).
2. 4-Phospho-L-aspartate <=> L-Aspartate 4-semialdehyde. L-Aspartate 4-semialdehyde + Orthophosphate + NADP+ <=> 4-Phospho-L-aspartate + NADPH + H+ (R02291, EC 1.2.1.11). Catalysed by aspartate-semialdehyde dehydrogenase: asd1 (BCA_2497), asd2 (BCA_3897).
3. L-Aspartate 4-semialdehyde <=> L-2,4-Diaminobutanoate. L-Glutamate + L-Aspartate 4-semialdehyde <=> 2-Oxoglutarate + L-2,4-Diaminobutanoate (R06977, EC 2.6.1.76). Catalysed by diaminobutyrate-2-oxoglutarate transaminase: ectB (BCA_3343).
4. L-2,4-Diaminobutanoate <=> N(gamma)-Acetyldiaminobutyrate. Reaction R06978. No gene is listed for this step.
5. N(gamma)-Acetyldiaminobutyrate <=> Ectoine. Reaction R06979. No gene is listed for this step.

## Further reactions
- Acetyl-CoA <=> Malonyl-CoA. ATP + Acetyl-CoA + HCO3- <=> ADP + Orthophosphate + Malonyl-CoA (R00742, EC 6.4.1.2). Catalysed by acetyl-CoA carboxylase, biotin carboxylase subunit: BCA_2632, accC (BCA_4293); acetyl-CoA carboxylase carboxyl transferase subunit alpha: accA (BCA_4710); acetyl-CoA carboxylase carboxyl transferase subunit beta: accD (BCA_4711); acetyl-CoA carboxylase biotin carboxyl carrier protein: BCA_2633, accB (BCA_4294).
- Propenoyl-CoA <=> Propanoyl-CoA. Propanoyl-CoA + NADP+ <=> Propenoyl-CoA + NADPH + H+ (R00919, EC 1.3.1.-). Catalysed by acrylyl-CoA reductase (NADPH): BCA_0847.
- (S)-Methylmalonyl-CoA <=> (R)-Methylmalonyl-CoA. (R)-Methylmalonyl-CoA <=> (S)-Methylmalonyl-CoA (R02765, EC 5.1.99.1). Catalysed by methylmalonyl-CoA/ethylmalonyl-CoA epimerase: BCA_1977.
- Crotonoyl-CoA <=> (S)-3-Hydroxybutanoyl-CoA. (S)-3-Hydroxybutanoyl-CoA <=> Crotonoyl-CoA + H2O (R03026, EC 4.2.1.17). Catalysed by enoyl-CoA hydratase: BCA_4630.
- (S)-3-Hydroxybutanoyl-CoA <=> Acetoacetyl-CoA. (S)-3-Hydroxybutanoyl-CoA + NAD+ <=> Acetoacetyl-CoA + NADH + H+ (R01975, EC 1.1.1.35). Catalysed by 3-hydroxyacyl-CoA dehydrogenase: BCA_5154.
- Acetoacetyl-CoA <=> Acetyl-CoA. 2 Acetyl-CoA <=> CoA + Acetoacetyl-CoA (R00238, EC 2.3.1.16, 2.3.1.9). Catalysed by acetyl-CoA C-acetyltransferase: BCA_3720, BCA_4134, BCA_5494; acetyl-CoA acyltransferase: BCA_5153.
- Acetoacetyl-CoA <=> (R)-3-Hydroxybutanoyl-CoA. (R)-3-Hydroxybutanoyl-CoA + NADP+ <=> Acetoacetyl-CoA + NADPH + H+ (R01977, EC 1.1.1.36). Catalysed by acetoacetyl-CoA reductase: phbB (BCA_1368).
- (R)-3-Hydroxybutanoyl-CoA <=> Crotonoyl-CoA. (R)-3-Hydroxybutanoyl-CoA <=> Crotonoyl-CoA + H2O (R03027, EC 4.2.1.55). Catalysed by 3-hydroxybutyryl-CoA dehydratase: BCA_1364, BCA_1996.
- (2S)-Ethylmalonyl-CoA <=> (2R)-Ethylmalonyl-CoA (R09979, EC 5.1.99.1). Catalysed by methylmalonyl-CoA/ethylmalonyl-CoA epimerase: BCA_1977.
- Oxaloacetate + Acetyl-CoA <=> Citrate. Citrate + CoA <=> Acetyl-CoA + H2O + Oxaloacetate (R00351, EC 2.3.3.1, 2.3.3.5). Catalysed by citrate synthase: mmgD (BCA_2417), citZ.
- Isocitrate <=> Oxalosuccinate. Isocitrate + NADP+ <=> Oxalosuccinate + NADPH + H+ (R01899, EC 1.1.1.42). Catalysed by isocitrate dehydrogenase: icd.
- Oxalosuccinate <=> 2-Oxoglutarate. Oxalosuccinate <=> 2-Oxoglutarate + CO2 (R00268, EC 1.1.1.42). Catalysed by isocitrate dehydrogenase: icd.
- 2-Oxoglutarate <=> L-Glutamate. L-Glutamate + NADP+ + H2O <=> 2-Oxoglutarate + Ammonia + NADPH + H+ (R00248, EC 1.4.1.13). Catalysed by glutamate synthase (NADPH) large chain: BCA_0549.
- 5-Aminopentanoate <=> 5-Oxopentanoate. 5-Aminopentanoate + 2-Oxoglutarate <=> 5-Oxopentanoate + L-Glutamate (R02274, EC 2.6.1.48). Catalysed by 4-aminobutyrate aminotransferase / (S)-3-amino-2-methylpropionate transaminase / 5-aminovalerate transaminase: gabT (BCA_0398).
- 5-Oxopentanoate <=> Glutarate. 5-Oxopentanoate + NAD+ + H2O <=> Glutarate + NADH + H+ (R02401, EC 1.2.1.20). Catalysed by succinate-semialdehyde dehydrogenase / glutarate-semialdehyde dehydrogenase: gabD (BCA_0400).
- L-Lysine <=> D-Lysine (R00460, EC 5.1.1.10). Catalysed by amino-acid racemase: BCA_2307, BCA_4878.
- Glycine <=> L-Serine. 5,10-Methylenetetrahydrofolate + Glycine + H2O <=> Tetrahydrofolate + L-Serine (R00945, EC 2.1.2.1). Catalysed by glycine hydroxymethyltransferase: glyA (BCA_5461).
- Hydroxypyruvate <=> D-Glycerate. D-Glycerate + NAD+ <=> Hydroxypyruvate + NADH + H+ (R01388, EC 1.1.1.81). Catalysed by glyoxylate/hydroxypyruvate/2-ketogluconate reductase: BCA_5040.
- D-Glycerate <=> 2-Phospho-D-glycerate. D-Glycerate + ATP <=> 2-Phospho-D-glycerate + ADP (R08572, EC 2.7.1.165). Catalysed by glycerate 2-kinase: BCA_0195, BCA_2294.
- 2-Phospho-D-glycerate <=> Phosphoenolpyruvate. 2-Phospho-D-glycerate <=> Phosphoenolpyruvate + H2O (R00658, EC 4.2.1.11). Catalysed by enolase 1/2/3: eno (BCA_5246).
- (3S)-3-Hydroxyadipyl-CoA <=> 3-Oxoadipyl-CoA. (3S)-3-Hydroxyadipyl-CoA + NAD+ <=> 3-Oxoadipyl-CoA + NADH + H+ (R06941, EC 1.1.1.157). Catalysed by 3-hydroxybutyryl-CoA dehydrogenase: BCA_5493.
- 3-Oxoadipyl-CoA <=> Succinyl-CoA. Succinyl-CoA + Acetyl-CoA <=> CoA + 3-Oxoadipyl-CoA (R00829, EC 2.3.1.16). Catalysed by acetyl-CoA acyltransferase: BCA_5153.
- Acetate <=> Acetyl-CoA. ATP + Acetate + CoA <=> AMP + Diphosphate + Acetyl-CoA (R00235, EC 6.2.1.1). Catalysed by acetyl-CoA synthetase: BCA_2637, BCA_4760, acsA (BCA_4780).
- Formate + Tetrahydrofolate <=> 10-Formyltetrahydrofolate. Tetrahydrofolate + Formate + ATP <=> ADP + Orthophosphate + 10-Formyltetrahydrofolate (R00943, EC 6.3.4.3). Catalysed by formate--tetrahydrofolate ligase: fhs (BCA_2195).
- 10-Formyltetrahydrofolate <=> 5,10-Methenyltetrahydrofolate. 5,10-Methenyltetrahydrofolate + H2O <=> 10-Formyltetrahydrofolate + H+ (R01655, EC 3.5.4.9). Catalysed by methylenetetrahydrofolate dehydrogenase (NADP+) / methenyltetrahydrofolate cyclohydrolase: folD (BCA_4290).
- 5,10-Methenyltetrahydrofolate <=> 5,10-Methylenetetrahydrofolate. 5,10-Methylenetetrahydrofolate + NADP+ <=> 5,10-Methenyltetrahydrofolate + NADPH (R01220, EC 1.5.1.5). Catalysed by methylenetetrahydrofolate dehydrogenase (NADP+) / methenyltetrahydrofolate cyclohydrolase: folD.
- 5,10-Methylenetetrahydrofolate <=> 5-Methyltetrahydrofolate. 5-Methyltetrahydrofolate + NAD+ <=> 5,10-Methylenetetrahydrofolate + NADH + H+ (R07168, EC 1.5.1.54). Catalysed by methionine synthase / methylenetetrahydrofolate reductase (NADH): BCA_4364.
- (2R)-3-Sulfolactate <=> 3-Sulfopyruvate. (2R)-3-Sulfolactate + NAD+ <=> 3-Sulfopyruvate + NADH + H+ (R07136, EC 1.1.1.37). Catalysed by malate dehydrogenase: mdh.
- 2-Dehydro-3-deoxy-D-gluconate <=> 2-Dehydro-3-deoxy-6-phospho-D-gluconate. ATP + 2-Dehydro-3-deoxy-D-gluconate <=> ADP + 2-Dehydro-3-deoxy-6-phospho-D-gluconate (R01541, EC 2.7.1.45). Catalysed by 2-dehydro-3-deoxygluconokinase: BCA_4980.
- 3-Oxopropanoate <=> Acetyl-CoA. 3-Oxopropanoate + CoA + NAD+ <=> Acetyl-CoA + CO2 + NADH + H+ (R00705, EC 1.2.1.18, 1.2.1.27). Catalysed by malonate-semialdehyde dehydrogenase (acetylating) / methylmalonate-semialdehyde dehydrogenase: mmsA1 (BCA_2423), mmsA2 (BCA_2598).
- 3-Oxopropanoate <=> Acetyl-CoA. 3-Oxopropanoate + CoA + NADP+ <=> Acetyl-CoA + CO2 + NADPH + H+ (R00706, EC 1.2.1.18). Catalysed by malonate-semialdehyde dehydrogenase (acetylating) / methylmalonate-semialdehyde dehydrogenase: mmsA1, mmsA2.
- Glycerone <=> Glycerone phosphate. ATP + Glycerone <=> ADP + Glycerone phosphate (R01011, EC 2.7.1.29). Catalysed by triose/dihydroxyacetone kinase / FAD-AMP lyase (cyclizing): BCA_1007.
- D-Fructose 6-phosphate <=> D-Fructose 1,6-bisphosphate. ATP + D-Fructose 6-phosphate <=> ADP + D-Fructose 1,6-bisphosphate (R00756, EC 2.7.1.11). Catalysed by 6-phosphofructokinase 1: pfkA (BCA_4709).
- Oxaloacetate <=> Phosphoenolpyruvate. ATP + Oxaloacetate <=> ADP + Phosphoenolpyruvate + CO2 (R00341, EC 4.1.1.49). Catalysed by phosphoenolpyruvate carboxykinase (ATP): pckA (BCA_4894).
- Thiosulfate <=> Tetrathionate. 2 Thiosulfate + Decylubiquinone <=> Tetrathionate + Decylubiquinol (R07177, EC 1.8.5.2). Catalysed by thiosulfate dehydrogenase (quinone) large subunit: BCA_0210, BCA_4462.
- Acetaldehyde <=> Acetate. Acetaldehyde + NAD+ + H2O <=> Acetate + NADH + H+ (R00710, EC 1.2.1.3). Catalysed by aldehyde dehydrogenase (NAD+): BCA_1336, BCA_2912, dhaS (BCA_3648).
- Glycolate <=> Glyoxylate. Glycolate + NADP+ <=> Glyoxylate + NADPH + H+ (R00465, EC 1.1.1.79). Catalysed by glyoxylate/hydroxypyruvate/2-ketogluconate reductase: BCA_5040.
- Glycolate <=> Glyoxylate. Glycolate + Oxygen <=> Glyoxylate + Hydrogen peroxide (R00475, EC 1.1.3.15). Catalysed by glycolate dehydrogenase FAD-linked subunit: glcD (BCA_1348); glycolate dehydrogenase iron-sulfur subunit: BCA_1347.
- Glycolate <=> Glyoxylate. Glycolate + Acceptor <=> Glyoxylate + Reduced acceptor (R00476, EC 1.1.99.14). Catalysed by glycolate dehydrogenase FAD-linked subunit: glcD; glycolate dehydrogenase iron-sulfur subunit: BCA_1347.
- Succinate <=> Succinyl-CoA. Succinyl-CoA + Acetate <=> Acetyl-CoA + Succinate (R10343, EC 2.8.3.18). Catalysed by succinyl-CoA:acetate CoA-transferase: BCA_1870.

This pathway is Microbial metabolism in diverse environments - Bacillus cereus 03BB102.
KEGG pathway bcx01120
Class: Pathway map
